AGORA 1.03 Fusobacterium nucleatum subsp. vincentii 3_1_36A2: Tryptophan metabolism
Organism: Fusobacterium nucleatum subsp. vincentii 3_1_36A2
4 reactions and 4 genes.

1. Acetyl Coenzyme A C-Acetyltransferase, EC 2.3.1.9
   2 Acetyl-CoA <-> Acetoacetyl-CoA + Coenzyme A  (cytosol)
   Genes: 68766.4.peg.685 or 68766.4.peg.685

2. anthranilate synthase, EC 4.1.3.27
   chorismate + L-glutamine -> anthranilate + L-glutamate(1-) + proton + pyruvate  (cytosol)
   Genes: 68766.4.peg.489

3. anthranilate synthase 2, EC 4.1.3.27
   chorismate + Ammonium -> anthranilate + Water + proton + pyruvate  (cytosol)
   Genes: 68766.4.peg.489

4. Tryptophanase (L-tryptophan) irreversible
   Water + L-tryptophan -> Indole + Ammonium + pyruvate  (cytosol)
   Genes: 68766.4.peg.160 or 68766.4.peg.113